Cardiolipin Biosynthesis CL(16:0/20:0/21:0/a-25:0) (SMP0637787)

Organism: Rattus norvegicus
Category: Metabolite Pathway / Metabolic
Propagated by homology from SMP0206930

Summary:
Cardiolipin (CL) is an important component of the inner mitochondrial membrane where it constitutes about 20% of the total lipid composition. It is essential for the optimal function of numerous enzymes that are involved in mitochondrial energy metabolism (Wikipedia). Cardiolipin biosynthesis occurs mainly in the mitochondria, but there also exists an alternative synthesis route for CDP-diacylglycerol that takes place in the endoplasmic reticulum. This second route may supplement this pathway. All membrane-localized enzymes are coloured dark green in the image. First, dihydroxyacetone phosphate (or glycerone phosphate) from glycolysis is used by the cytosolic enzyme glycerol-3-phosphate dehydrogenase [NAD(+)] to synthesize sn-glycerol 3-phosphate. Second, the mitochondrial outer membrane enzyme glycerol-3-phosphate acyltransferase esterifies an acyl-group to the sn-1 position of sn-glycerol 3-phosphate to form 1-acyl-sn-glycerol 3-phosphate (lysophosphatidic acid or LPA). Third, the enzyme 1-acyl-sn-glycerol-3-phosphate acyltransferase converts LPA into phosphatidic acid (PA or 1,2-diacyl-sn-glycerol 3-phosphate) by esterifying an acyl-group to the sn-2 position of the glycerol backbone. PA is then transferred to the inner mitochondrial membrane to continue cardiolipin synthesis. Fourth, magnesium-dependent phosphatidate cytidylyltransferase catalyzes the conversion of PA into CDP-diacylglycerol. Fifth, CDP-diacylglycerol--glycerol-3-phosphate 3-phosphatidyltransferase synthesizes phosphatidylglycerophosphate (PGP). Sixth, phosphatidylglycerophosphatase and protein-tyrosine phosphatase dephosphorylates PGP to form phosphatidylglycerol (PG). Last, cardiolipin synthase catalyzes the synthesis of cardiolipin by transferring a phosphatidyl group from a second CDP-diacylglycerol to PG. It requires a divalent metal cation cofactor.

References:
PMID 15057822, PMID 22673903, PMID 15489334, PMID 15632090